Model Exported from COBRA Toolbox (emilpaulitz/PCM): Sulfur metabolism
Organism: an organism or community that the file does not name
7 reactions and 5 genes.

1. O3-acetyl-L-serine:hydrogen-sulfide 2-amino-2-carboxyethyltransferase; (R00897), EC 2.5.1.47
   Hydrosulfide + O-Acetyl-L-serine → Acetate + Cysteine  (chloroplast)
   Genes: ATCol_0_2G48070

2. sulfite:oxygen oxidoreductase (R00533), EC 1.8.3.1
   H2O, water + O2, oxygen + Sulfite → Hydrogen peroxide + Sulfate  (chloroplast)
   Note: Imported from aragem model, gpr from Uniprot

3. 3'-phospho-5'-adenylyl sulfate 3'-phosphohydrolase (R00508), EC 3.1.3.7
   H2O, water + 3'-Phosphoadenylyl sulfate → Orthophosphate + 4 H+, proton + Adenosine 5-phosphosulfate  (chloroplast)
   Note: Imported from aragem model, gpr from Uniprot

4. ATP:adenylylsulfate 3'-phosphotransferase (R00509), EC 2.7.1.25
   Adenosine 5-triphosphate + 3 H+, proton + Adenosine 5-phosphosulfate → Adenosine 5-diphosphate + 3'-Phosphoadenylyl sulfate  (chloroplast)
   Genes: At2g14750 or At4g39940 or At5g67520
   Note: Imported from aragem model, gpr from Uniprot

5. O4-succinyl-L-homoserine:hydrogen sulfide S-(3-amino-3-carboxypropyl)transferase; (R01288), EC 2.5.1.48
   H+, proton + Hydrosulfide + O-Succinyl-L-homoserine → Homocysteine + Succinate  (chloroplast)
   Note: Imported from aragem model, gpr from Uniprot

6. succinyl-CoA:L-homoserine O-succinyltransferase (R01777), EC 2.3.1.46
   H+, proton + Homoserine + Succinyl-CoA ⇌ CoA + O-Succinyl-L-homoserine  (chloroplast)

7. adenylylsulfate sulfohydrolase (R00531), EC 3.6.2.1
   H2O, water + Adenosine 5-phosphosulfate → Adenosine 5-monophosphate + Sulfate + 2 H+, proton  (chloroplast)
   Genes: At3g56490
   Note: Imported from aragem model, gpr from Uniprot